AGORA2 Streptococcus parasanguinis F0405: Beta-alanine metabolism
Organism: Streptococcus parasanguinis F0405
5 reactions and 8 genes.

1. 2,2-iminodipropanoate:NAD+ oxidoreductase (L-alanine-forming)
   Alanopine + Water + Nicotinamide adenine dinucleotide ⇌ L-alanine + proton + Nicotinamide adenine dinucleotide - reduced + Pyruvate  (cytosol)
   Genes: WP_003005168.1

2. N-(D-1-carboxyethyl)-beta-alanine:NAD+ oxidoreductase(beta-alanine-forming)
   beta-Alanopine + Water + Nicotinamide adenine dinucleotide ⇌ beta-alanine + proton + Nicotinamide adenine dinucleotide - reduced + Pyruvate  (cytosol)
   Genes: WP_003001832.1 or HMPREF9626_RS00995

3. beta-Alanyl-N(pai)-methyl-L-histidine hydrolase
   Anserine + Water ⇌ 3-Methylhistidine + beta-alanine  (cytosol)
   Genes: HMPREF9626_RS09845

4. N-Acetyl-beta-alanine amidohydrolase
   Water + N-Acetyl-beta-alanine ⇌ Acetate + beta-alanine  (cytosol)
   Genes: HMPREF9626_RS06535 or WP_003003858.1

5. Aminobutyraldehyde Dehydrogenase, EC 1.2.1.-, 1.2.1.19, 1.2.1.3
   4-Aminobutanal + Water + Nicotinamide adenine dinucleotide → 4-Aminobutanoate + 2 proton + Nicotinamide adenine dinucleotide - reduced  (cytosol)
   Genes: HMPREF9626_RS00050 or WP_003001372.1

Genes: WP_003005168.1, HMPREF9626_RS00050, WP_003001372.1, HMPREF9626_RS09845, WP_003001832.1, HMPREF9626_RS00995, HMPREF9626_RS06535, WP_003003858.1